Pyruvate metabolism in an organism or community that the file does not name
Subsystem of 1496.2356.PATRIC.KEGGprot.bhi (csbl/cdifficile_diet_interactions), a genome-scale metabolic model of an organism or community that the file does not name. It holds 9 reactions and 25 genes.
The model file names no subsystems; reactions are grouped by the subsystem or pathway that their identifiers have in BiGG, VMH, KEGG or MetaCyc, so a group may be only a fragment of its pathway.
Identifiers like mett:CIT01_07950 are KEGG genes, often of other species, which seem to stand in for this genome's matching genes.

1. Glyoxalase Ii, EC 3.1.2.6
   (R)-S-Lactoylglutathione + H2O ⇌ GSH + D-Lactate + H+  (cytosol)
   Genes: mett:CIT01_07950 or asul:DFR86_10350 or roc:HF520_14930 or ckl:CKL_3322 or hals:D7D81_11320 or cno:NT01CX_1846 or cdc:CD196_2584 or cck:Ccar_10345 or aaq:AOC05_04190 or haxi:HAALTHF_35130n

2. (R)-S-Lactoylglutathione methylglyoxal-lyase (isomerizing), EC 4.4.1.5
   (R)-S-Lactoylglutathione ⇌ 2-Oxopropanal + GSH  (cytosol)
   Genes: efc:EFAU004_01644 or cdf:CD630_11340 or blon:BLIJ_0295 or pdc:CDIF630_03933 or pdu:PDUR_27595

3. D-Lactate Dehydrogenase, EC 1.1.1.28
   NAD + D-Lactate ⇌ NADH + Pyruvate + H+  (cytosol)
   Genes: cdf:CD630_03940

4. Ppdk, EC 2.7.9.1
   ATP + Phosphate + Pyruvate → Phosphoenolpyruvate + PPi + AMP + 2 H+  (cytosol)
   Genes: cdc:CD196_2254

5. NTP:pyruvate O2-phosphotransferase, EC 2.7.1.40
   NTP + Pyruvate ⇌ NDP + Phosphoenolpyruvate + H+  (cytosol)
   Genes: cdc:CD196_3170

6. Pyruvate Formate Lyase, EC 2.3.1.54
   CoA + Pyruvate ⇌ Acetyl-CoA + Formate  (cytosol)
   Genes: pca:Pcar_1397 or cazo:G3A45_10220 or cdc:CD196_0706 or ctae:BGI42_07810

7. ATP:pyruvate, water phosphotransferase, EC 2.7.9.2
   H2O + ATP + Pyruvate → Phosphate + AMP + Phosphoenolpyruvate + 3 H+  (cytosol)
   Genes: bsu:BSU35190

8. 'malic' enzyme, EC 1.1.1.38, 1.1.1.39
   NAD + L-Malate ⇌ NADH + CO2 + Pyruvate  (cytosol)
   Genes: cdc:CD196_0878

9. Lactate Racemase, EC 5.1.2.1
   L-Lactate ⇌ D-Lactate  (cytosol)
   Genes: cdf:CD630_11700

Genes: mett:CIT01_07950, asul:DFR86_10350, roc:HF520_14930, ckl:CKL_3322, hals:D7D81_11320, cno:NT01CX_1846, cdc:CD196_2584, cck:Ccar_10345, aaq:AOC05_04190, haxi:HAALTHF_35130n, cdc:CD196_2254, cdf:CD630_03940, pca:Pcar_1397, cazo:G3A45_10220, cdc:CD196_0706, ctae:BGI42_07810, efc:EFAU004_01644, cdf:CD630_11340, blon:BLIJ_0295, pdc:CDIF630_03933, pdu:PDUR_27595, cdf:CD630_11700, cdc:CD196_3170, bsu:BSU35190, cdc:CD196_0878